Amino sugar and nucleotide sugar metabolism in an organism or community that the file does not name
Subsystem of gimme_output (diCenzo-GC/Tn-Core), a genome-scale metabolic model of an organism or community that the file does not name. It holds 5 reactions and 5 genes.
The model file names no subsystems; reactions are grouped by the subsystem or pathway that their identifiers have in BiGG, VMH, KEGG or MetaCyc, so a group may be only a fragment of its pathway.

1. Acetyl-CoA:D-glucosamine-1-phosphate N-acetyltransferase (rxn03638_c0), EC 2.3.1.157
   D-Glucosamine1-phosphate + Acetyl-CoA → H+ + CoA + N-Acetyl-D-glucosamine1-phosphate  (cytosol)
   Genes: smc00232 and smc00232
   Note: PROTEIN_ASSOCIATION:(glmU and glmU);KEGG_RID:R05332;PROTEIN_CLASS:2.3.1.4

2. UTP:N-acetyl-alpha-D-glucosamine-1-phosphate uridylyltransferase (rxn00293_c0), EC 2.7.7.23
   N-Acetyl-D-glucosamine1-phosphate + UTP ⇌ PPi + UDP-N-acetylglucosamine  (cytosol)
   Genes: smc00232 and smc00232
   Note: PROTEIN_ASSOCIATION:(glmU and glmU);KEGG_RID:R00416;PROTEIN_CLASS:2.7.7.23

3. Phosphoenolpyruvate:UDP-N-acetyl-D-glucosamine (rxn00461_c0), EC 2.5.1.7
   UDP-N-acetylglucosamine + Phosphoenolpyruvate → H+ + Phosphate + UDP-N-acetylglucosamine enolpyruvate  (cytosol)
   Genes: smc02305
   Note: PROTEIN_ASSOCIATION:murA;KEGG_RID:R00660;PROTEIN_CLASS:2.5.1.7

4. UDP-N-acetylmuramate:NADP+ oxidoreductase (rxn02285_c0), EC 1.1.1.158, 1.3.1.98
   NADP + UDP-MurNAc ⇌ H+ + NADPH + UDP-N-acetylglucosamine enolpyruvate  (cytosol)
   Genes: smc01868
   Note: PROTEIN_ASSOCIATION:murB;KEGG_RID:R03192;PROTEIN_CLASS:1.1.1.158

5. D-Glucosamine 1-phosphate 1,6-phosphomutase (rxn01485_c0), EC 5.4.2.10
   D-Glucosamine1-phosphate ⇌ D-Glucosamine phosphate  (cytosol)
   Genes: smb21081 or smc00637
   Note: PROTEIN_ASSOCIATION:(manB or glmM);KEGG_RID:R02060;PROTEIN_CLASS:5.4.2.2

Genes: smc00232, smc02305, smb21081, smc00637, smc01868